Galactose metabolism - Zobellella sp. An-6
KEGG pathway zon00052
Organism: Zobellella sp. An-6 (Prokaryotes > Bacteria > other Gammaproteobacteria > Aeromonadales)
Genes are placed on KEGG's reference pathway by orthology. The organism may not use every step.
Only part of this genome's gene assignments is listed here.
Class: Metabolism > Carbohydrate metabolism

[Reactions]
D-Glucose 1-phosphate <=> alpha-D-Glucose 6-phosphate (R00959, EC 5.4.2.2). Catalysed by phosphoglucomutase: pgm (ACT7DK_11320).
